One subsystem of AGORA2 Streptococcus mutans TCI 249, a genome-scale metabolic model of Streptococcus mutans TCI 249, version 2.01: 17 reactions and 29 genes.

- Acetate + ATP <=> Acetyl phosphate + ADP in the cytosol. acetate kinase (EC 2.7.2.1), encoded by WP_002263147.1 or KAS_RS0108695 or I6L88_RS00060 [WP_002263443.1] or KAS_RS0105885. MetaNetX MNXR390.
- Acetyl-CoA + phosphate <=> Acetyl phosphate + CoA in the cytosol. phosphotransacetylase (EC 2.3.1.8), encoded by WP_002265025.1 or KAS_RS0104740. MetaNetX MNXR4502.
- (R)-Acetoin + NAD+ => Diacetyl + H+ + NADH in the cytosol. acetoin dehydrogenase (EC 1.1.1.5), encoded by KAS_RS0105985. MetaNetX MNXR15024.
- (R)-Acetoin <=> (S)-Acetoin in the cytosol. (R)-Acetoin racemase, encoded by KAS_RS0101610 or WP_002270334.1.
- D-Glyceraldehyde + H+ + NADH <=> Glycerol + NAD+ in the cytosol. alcohol dehydrogenase (glycerol) (EC 1.1.1.1), encoded by KAS_RS0100660 or KAS_RS0108270. MetaNetX MNXR68334.
- L-lactate => Acetaldehyde + Formate in the cytosol. S lactate acetaldehyde lyase formate forming, encoded by KAS_RS0105115.
- Acetaldehyde + CoA + NAD+ <=> Acetyl-CoA + H+ + NADH in the cytosol. acetaldehyde dehydrogenase (acetylating) (EC 1.2.1.10), encoded by KAS_RS0100660. MetaNetX MNXR353.
- Acetyl-CoA + Carboxybiotin-carboxyl-carrier protein => Holocarboxylase (biotin covalent bound to Lys residue of apoC) + Malonyl-CoA in the cytosol. Acetyl-CoA:carbon-dioxide ligase (ADP-forming) (EC 6.4.1.2), encoded by KAS_RS0107775 and KAS_RS0107780. MetaNetX MNXR48676.
- 2 Ferricytochrome c + L-lactate => 2 Ferrocytochrome C + 2 H+ + Pyruvate in the cytosol. L-Lactate dehydrogenase, irreversible, encoded by KAS_RS0105075 or I6L88_RS03870 [WP_002262228.1].
- 2-Oxobutanoate + H+ + Pyruvate => (S)-2-Aceto-2-hydroxybutanoate + CO2 in the cytosol. 2-aceto-2-hydroxybutanoate synthase (EC 2.2.1.6), encoded by I6L88_RS07820 [WP_002262762.1] or WP_002267740.1. MetaNetX MNXR76182.
- CoA + Pyruvate => Acetyl-CoA + Formate in the cytosol. pyruvate formate lyase (EC 2.3.1.54), encoded by (KAS_RS0101830 or KAS_RS0102245) or (KAS_RS0107585 or KAS_RS0102235). MetaNetX MNXR4175.
- L-lactate + Ubiquinone-8 => Pyruvate + Ubiquinol-8 in the cytosol. L-Lactate dehydrogenase (ubiquinone) (EC 1.1.2.3), encoded by KAS_RS0105075 or I6L88_RS03870 [WP_002262228.1]. MetaNetX MNXR55668.
- L-lactate + Menaquinone 8 => Menaquinol 8 + Pyruvate in the cytosol. L-Lactate dehydrogenase (menaquinone) (EC 1.1.2.3), encoded by I6L88_RS03870 [WP_002262228.1] or KAS_RS0105075. MetaNetX MNXR69304.
- H+ + Oxaloacetate + phosphate <=> CO2 + H2O + Phosphoenolpyruvate in the cytosol. phosphoenolpyruvate carboxylase, reversible (EC 4.1.1.31), encoded by KAS_RS0103235 or WP_002274006.1. MetaNetX MNXR4381.
- Acetate + Diphosphate => Acetyl phosphate + phosphate in the cytosol. Pyrophosphate:acetate phosphotransferase, encoded by arcC [WP_002262730.1] or KAS_RS0101195. MetaNetX MNXR8294.
- H2O + (R)-S-lactoylglutathionate(1-) => Reduced glutathione + H+ + D-lactate in the cytosol. Hydroxyacylglutathione Hydrolase (EC 3.1.2.6), encoded by KAS_RS0105990. Rhea 25248; KEGG R01736; MetaNetX MNXR100353.
- Reduced glutathione + methylglyoxal => (R)-S-lactoylglutathionate(1-) in the cytosol. Lactoylglutathione Lyase (EC 4.4.1.5), encoded by WP_002262786.1 or KAS_RS0107165. Rhea 19072; KEGG R02530; MetaNetX MNXR100355.

Genes: KAS_RS0100660, KAS_RS0107775, KAS_RS0107780, I6L88_RS07820, WP_002267740.1, WP_002263147.1, KAS_RS0108695, I6L88_RS00060, KAS_RS0105885, KAS_RS0105985, KAS_RS0101610, WP_002270334.1, KAS_RS0108270, KAS_RS0105990, KAS_RS0105115, WP_002262786.1, KAS_RS0107165, KAS_RS0105075, I6L88_RS03870, KAS_RS0101830, KAS_RS0102245, KAS_RS0107585, KAS_RS0102235, KAS_RS0103235, WP_002274006.1, arcC, KAS_RS0101195, WP_002265025.1, KAS_RS0104740

Subsystem: Pyruvate metabolism